AGORA2 Salmonella enterica subsp enterica serovar Newport str SL317: ROS detoxification
Organism: Salmonella enterica subsp enterica serovar Newport str SL317
3 reactions and 9 genes.

- 2 proton + 2 superoxide -> Hydrogen peroxide + O2 in the cytosol. Superoxide Dismutase (EC 1.15.1.1), encoded by SNSL317_RS27310 or (WP_000007299.1 or SNSL317_RS10925) or SNSL317_RS10885 or WP_000122632.1.
- Hydrogen peroxide + Reduced thioredoxin -> 2 Water + Oxidized thioredoxin in the cytosol. hydrogen peroxide reductase (thioredoxin) (EC 1.11.1.7), encoded by SNSL317_RS28375.
- 2 Hydrogen peroxide -> 2 Water + O2 in the cytosol. Hydrogen-Peroxide:Hydrogen-Peroxide Oxidoreductase Ec:1.11.1.6, encoded by (WP_000019103.1 or SNSL317_RS11435 or SNSL317_RS27560) or (WP_000019103.1 or SNSL317_RS11435 or SNSL317_RS27560).

Genes: SNSL317_RS27310, WP_000007299.1, SNSL317_RS10925, SNSL317_RS10885, WP_000122632.1, SNSL317_RS28375, WP_000019103.1, SNSL317_RS11435, SNSL317_RS27560